Lactobacillus algidus DSM 15638 (Tjmoutinho/Lactobacillus): Transport
Organism: Dellaglioa algida
97 reactions and 55 genes.
The model file names no subsystems; reactions are grouped by the subsystem or pathway that their identifiers have in BiGG, VMH, KEGG or MetaCyc, so a group may be only a fragment of its pathway.

- H2O [cytosol] + ATP [cytosol] + L-methionine R-oxide [extracellular] → ADP [cytosol] + Phosphate [cytosol] + H+ [cytosol] + L-methionine R-oxide [cytosol]. L-methionine R-oxide transport via ABC system, encoded by 1423719_._4_._peg_._755 and 1423719_._4_._peg_._756.
- H2O [cytosol] + ATP [cytosol] + Pb [cytosol] → ADP [cytosol] + Phosphate [cytosol] + H+ [cytosol] + Pb [extracellular]. Lead (Pb+2) ABC transporter, encoded by 1423719_._4_._peg_._1373 or 1423719_._4_._peg_._890 or 1423719_._4_._peg_._920.
- Glycine [extracellular] + H+ [extracellular] ⇌ Glycine [cytosol] + H+ [cytosol]. glycine transport in/out via proton symport (EC 2.A.3.1.-), encoded by 1423719_._4_._peg_._505.
- H2O [cytosol] + ATP [cytosol] + L-alanylglycine [extracellular] → ADP [cytosol] + Phosphate [cytosol] + H+ [cytosol] + L-alanylglycine [cytosol]. oligopeptide-transporting ATPase (EC 3.6.3.23, 3.A.1.5.-), encoded by 1423719_._4_._peg_._1260 or 1423719_._4_._peg_._1258 or 1423719_._4_._peg_._1259 or (1423719_._4_._peg_._1256 or 1423719_._4_._peg_._912).
- H2O [cytosol] + ATP [cytosol] + ala-L-Thr-L [extracellular] → ADP [cytosol] + Phosphate [cytosol] + H+ [cytosol] + ala-L-Thr-L [cytosol]. Dipeptide transport via ABC system (ala-thr) (EC 3.A.1.5.-), encoded by 1423719_._4_._peg_._1260 or 1423719_._4_._peg_._1258 or 1423719_._4_._peg_._1259 or (1423719_._4_._peg_._1256 or 1423719_._4_._peg_._912).
- H2O [cytosol] + ATP [cytosol] + ala-L-glu-L [extracellular] → ADP [cytosol] + Phosphate [cytosol] + H+ [cytosol] + ala-L-glu-L [cytosol]. Dipeptide transport via ABC system (ala-glu) (EC 3.A.1.5.-), encoded by 1423719_._4_._peg_._1260 or 1423719_._4_._peg_._1258 or 1423719_._4_._peg_._1259 or (1423719_._4_._peg_._1256 or 1423719_._4_._peg_._912).
- Phosphoenolpyruvate [cytosol] + Salicin [extracellular] ⇌ Pyruvate [cytosol] + Salicin-6P [cytosol]. salicin transport via PEP:Pyr PTS, encoded by (1423719_._4_._peg_._1037 or 1423719_._4_._peg_._1381) and (1423719_._4_._peg_._1037 or 1423719_._4_._peg_._1381) and (1423719_._4_._peg_._1037 or 1423719_._4_._peg_._1381) and 1423719_._4_._peg_._600.
- Phosphoenolpyruvate [cytosol] + GLUM [extracellular] ⇌ Pyruvate [cytosol] + D-Glucosamine phosphate [cytosol]. D-glucosamine transport via PEP:Pyr PTS, encoded by 1423719_._4_._peg_._600.
- Phosphoenolpyruvate [cytosol] + D-Fructose [extracellular] ⇌ Pyruvate [cytosol] + D-fructose-1-phosphate [cytosol]. D-fructose transport via PEP:Pyr PTS, encoded by 1423719_._4_._peg_._600 and 1423719_._4_._peg_._871 and 1423719_._4_._peg_._871 and 1423719_._4_._peg_._871.
- Phosphoenolpyruvate [cytosol] + D-Mannitol [extracellular] ⇌ Pyruvate [cytosol] + D-mannitol-1-phosphate [cytosol]. mannitol transport via PEP:Pyr PTS, encoded by 1423719_._4_._peg_._600.
- Phosphoenolpyruvate [cytosol] + Maltose [extracellular] ⇌ Pyruvate [cytosol] + maltose-6-phosphate [cytosol]. maltose transport via PEP:Pyr PTS, encoded by 1423719_._4_._peg_._600.
- Phosphoenolpyruvate [cytosol] + Sucrose [extracellular] ⇌ Pyruvate [cytosol] + 6-Phosphosucrose [cytosol]. sucrose transport via PEP:Pyr PTS, encoded by 1423719_._4_._peg_._600.
- Phosphoenolpyruvate [cytosol] + Dulcose [extracellular] ⇌ Pyruvate [cytosol] + Galactitol 1-phosphate [cytosol]. Galactitol transport via PEP:Pyr PTS, encoded by 1423719_._4_._peg_._600.
- Phosphoenolpyruvate [cytosol] + N-Acetyl-D-glucosamine [extracellular] ⇌ Pyruvate [cytosol] + N-Acetyl-D-glucosamine 6-phosphate [cytosol]. N-Acetyl-D-glucosamine transport via PEP:Pyr PTS, encoded by 1423719_._4_._peg_._600 and 1423719_._4_._peg_._985 and 1423719_._4_._peg_._985.
- Phosphoenolpyruvate [cytosol] + Ursin [extracellular] ⇌ Pyruvate [cytosol] + Arbutin-6P [cytosol]. arbutin transport via PEP:Pyr PTS, encoded by (1423719_._4_._peg_._1037 or 1423719_._4_._peg_._1381) and (1423719_._4_._peg_._1037 or 1423719_._4_._peg_._1381) and (1423719_._4_._peg_._1037 or 1423719_._4_._peg_._1381) and 1423719_._4_._peg_._600.
- Phosphoenolpyruvate [cytosol] + Sorbitol [extracellular] ⇌ Pyruvate [cytosol] + Sorbitol 6-phosphate [cytosol]. D-sorbitol transport via PEP:Pyr PTS, encoded by 1423719_._4_._peg_._600.
- Phosphoenolpyruvate [cytosol] + D-Mannose [extracellular] ⇌ Pyruvate [cytosol] + D-mannose-6-phosphate [cytosol]. D-mannose transport via PEP:Pyr PTS, encoded by 1423719_._4_._peg_._1480 or (1423719_._4_._peg_._1478 and 1423719_._4_._peg_._1478 and 1423719_._4_._peg_._1479 and 1423719_._4_._peg_._600).
- D-Glucose [extracellular] + Phosphoenolpyruvate [cytosol] ⇌ Pyruvate [cytosol] + D-glucose-6-phosphate [cytosol]. D-glucose transport via PEP:Pyr PTS, encoded by 1423719_._4_._peg_._600.
- Phosphoenolpyruvate [cytosol] + TRHL [extracellular] ⇌ Pyruvate [cytosol] + Trehalose 6-phosphate [cytosol]. trehalose transport via PEP:Pyr PTS, encoded by 1423719_._4_._peg_._600 and 1423719_._4_._peg_._921 and 1423719_._4_._peg_._921.
- Phosphoenolpyruvate [cytosol] + CELB [extracellular] ⇌ Pyruvate [cytosol] + cellobiose 6-phoshate [cytosol]. cellobiose transport via PEP:Pyr PTS, encoded by ((1423719_._4_._peg_._1011 or 1423719_._4_._peg_._1293 or 1423719_._4_._peg_._481 or 1423719_._4_._peg_._665 or 1423719_._4_._peg_._979) and 1423719_._4_._peg_._980) or 1423719_._4_._peg_._981.
- H2O [cytosol] + ATP [cytosol] + Cd2+ [cytosol] → ADP [cytosol] + Phosphate [cytosol] + H+ [cytosol] + Cd2+ [extracellular]. Cadmium-translocating P-type ATPase (EC 3.6.3.3, 3.6.3.46, 3.A.3.-.-), encoded by 1423719_._4_._peg_._1373 or 1423719_._4_._peg_._890 or 1423719_._4_._peg_._920.
- H2O [cytosol] → H2O [extracellular]. H2Ot5, no gene assigned.
- L-Glutamate [extracellular] + Na+ [extracellular] ⇌ L-Glutamate [cytosol] + Na+ [cytosol]. Na+/glutamate symport, encoded by 1423719_._4_._peg_._1080 or 1423719_._4_._peg_._690.
- H+ [extracellular] + L-Arabinose [extracellular] ⇌ H+ [cytosol] + L-Arabinose [cytosol]. L-arabinose transport via proton symport, encoded by 1423719_._4_._peg_._1021.
- H2O [cytosol] + ATP [cytosol] + Cys-Gly [extracellular] → ADP [cytosol] + Phosphate [cytosol] + H+ [cytosol] + Cys-Gly [cytosol]. oligopeptide-transporting ATPase (EC 3.6.3.23, 3.A.1.5.-), encoded by 1423719_._4_._peg_._1260 or 1423719_._4_._peg_._1258 or 1423719_._4_._peg_._1259 or (1423719_._4_._peg_._1256 or 1423719_._4_._peg_._912).
- H+ [extracellular] + GLCN [extracellular] ⇌ H+ [cytosol] + GLCN [cytosol]. D-gluconate transport via proton symport, reversible, encoded by 1423719_._4_._peg_._293.
- L-Arginine [extracellular] + Ornithine [cytosol] ⇌ L-Arginine [cytosol] + Ornithine [extracellular]. arginine/ornithine antiporter, encoded by 1423719_._4_._peg_._1071.
- H2O [cytosol] + ATP [cytosol] + Gly-Met [extracellular] → ADP [cytosol] + Phosphate [cytosol] + H+ [cytosol] + Gly-Met [cytosol]. oligopeptide-transporting ATPase (EC 3.6.3.23, 3.A.1.5.-), encoded by 1423719_._4_._peg_._1260 or 1423719_._4_._peg_._1258 or 1423719_._4_._peg_._1259 or (1423719_._4_._peg_._1256 or 1423719_._4_._peg_._912).
- H2O [cytosol] + ATP [cytosol] + Phosphate [extracellular] ⇌ ADP [cytosol] + 2 Phosphate [cytosol] + H+ [cytosol]. phosphate-transporting ATPase (EC 3.6.3.27, 3.A.1.7.-, 7.3.2.1), encoded by (1423719_._4_._peg_._608 or 1423719_._4_._peg_._971) and (1423719_._4_._peg_._611 or 1423719_._4_._peg_._612) and 1423719_._4_._peg_._609 and 1423719_._4_._peg_._610.
- H2O [cytosol] + ATP [cytosol] + L-Methionine [extracellular] → ADP [cytosol] + Phosphate [cytosol] + L-Methionine [cytosol] + H+ [cytosol]. nonpolar-amino-acid-transporting ATPase (EC 3.6.3.22), encoded by 1423719_._4_._peg_._755 and 1423719_._4_._peg_._756.
- H2O [cytosol] + ATP [cytosol] + Choline sulfate [extracellular] → ADP [cytosol] + Phosphate [cytosol] + H+ [cytosol] + Choline sulfate [cytosol]. Choline ABC transport, encoded by 1423719_._4_._peg_._118.
- H2O [cytosol] + ATP [cytosol] + Choline [extracellular] → ADP [cytosol] + Phosphate [cytosol] + H+ [cytosol] + Choline [cytosol]. choline transport via ABC system, encoded by 1423719_._4_._peg_._118.
- H2O [cytosol] + ATP [cytosol] + ala-L-asp-L [extracellular] → ADP [cytosol] + Phosphate [cytosol] + H+ [cytosol] + ala-L-asp-L [cytosol]. oligopeptide-transporting ATPase (EC 3.6.3.23, 3.A.1.5.-), encoded by 1423719_._4_._peg_._1260 or 1423719_._4_._peg_._1258 or 1423719_._4_._peg_._1259 or (1423719_._4_._peg_._1256 or 1423719_._4_._peg_._912).
- H2O [cytosol] + ATP [cytosol] + Gly-Phe [extracellular] → ADP [cytosol] + Phosphate [cytosol] + H+ [cytosol] + Gly-Phe [cytosol]. Gly-Phe ABC transporters (EC 3.A.1.5.-), encoded by 1423719_._4_._peg_._1260 or 1423719_._4_._peg_._1258 or 1423719_._4_._peg_._1259 or (1423719_._4_._peg_._1256 or 1423719_._4_._peg_._912).
- H+ [extracellular] + D-Serine [extracellular] ⇌ H+ [cytosol] + D-Serine [cytosol]. D-serine transport via proton symport (EC 2.A.3.1.-), encoded by 1423719_._4_._peg_._505.
- L-Serine [extracellular] + H+ [extracellular] ⇌ L-Serine [cytosol] + H+ [cytosol]. SERt2 (EC 2.A.42.-.-), encoded by 1423719_._4_._peg_._505.
- H+ [extracellular] + Xylose [extracellular] ⇌ H+ [cytosol] + Xylose [cytosol]. D-xylose transport in via proton symport, encoded by 1423719_._4_._peg_._1021.
- H2O [cytosol] + ATP [cytosol] + D-Methionine [extracellular] → ADP [cytosol] + Phosphate [cytosol] + H+ [cytosol] + D-Methionine [cytosol]. D-methionine transport via ABC system (EC 7.4.2.j), encoded by 1423719_._4_._peg_._755 and 1423719_._4_._peg_._756.
- H2O [cytosol] + ATP [cytosol] + Butyro-betaine [extracellular] → ADP [cytosol] + Phosphate [cytosol] + H+ [cytosol] + Butyro-betaine [cytosol]. Butyro-betaine ABC transport, encoded by 1423719_._4_._peg_._1048 and 1423719_._4_._peg_._1049 and 1423719_._4_._peg_._1049.
- H2O [cytosol] + ATP [cytosol] + Gly-Cys [extracellular] → ADP [cytosol] + Phosphate [cytosol] + H+ [cytosol] + Gly-Cys [cytosol]. Gly-Cys ABC transporters (EC 3.A.1.5.-), encoded by 1423719_._4_._peg_._1260 or 1423719_._4_._peg_._1258 or 1423719_._4_._peg_._1259 or (1423719_._4_._peg_._1256 or 1423719_._4_._peg_._912).
- H+ [extracellular] + XAN [extracellular] ⇌ H+ [cytosol] + XAN [cytosol]. Xanthine ion-coupled transport (EC 2.A.40.-.-), encoded by 1423719_._4_._peg_._393.
- H2O [cytosol] + ATP [cytosol] + Gly-Gln [extracellular] → ADP [cytosol] + Phosphate [cytosol] + H+ [cytosol] + Gly-Gln [cytosol]. oligopeptide-transporting ATPase (EC 3.6.3.23, 3.A.1.5.-), encoded by 1423719_._4_._peg_._1260 or 1423719_._4_._peg_._1258 or 1423719_._4_._peg_._1259 or (1423719_._4_._peg_._1256 or 1423719_._4_._peg_._912).
- H+ [extracellular] + Riboflavin [extracellular] ⇌ H+ [cytosol] + Riboflavin [cytosol]. riboflavin transport in via proton symport, encoded by 1423719_._4_._peg_._251.
- H+ [extracellular] + D-Alanine [extracellular] ⇌ H+ [cytosol] + D-Alanine [cytosol]. D-alanine transport via proton symport (EC 2.A.3.1.-), encoded by 1423719_._4_._peg_._505 or 1423719_._4_._peg_._505.
- H+ [extracellular] + Galactose [extracellular] ⇌ H+ [cytosol] + Galactose [cytosol]. D-galactose transport in via proton symport, encoded by 1423719_._4_._peg_._1021.
- L-Lysine [extracellular] + H+ [extracellular] ⇌ L-Lysine [cytosol] + H+ [cytosol]. L-lysine reversible transport via proton symport, encoded by 1423719_._4_._peg_._542.
- H2O [cytosol] + ATP [cytosol] + BET [extracellular] → ADP [cytosol] + Phosphate [cytosol] + H+ [cytosol] + BET [cytosol]. Glycine betaine transport via ABC system (EC 3.A.1.12.-), encoded by (1423719_._4_._peg_._1048 and 1423719_._4_._peg_._1049 and 1423719_._4_._peg_._1049) or 1423719_._4_._peg_._1048.
- H2O [cytosol] + ATP [cytosol] + Gly-Tyr [extracellular] → ADP [cytosol] + Phosphate [cytosol] + H+ [cytosol] + Gly-Tyr [cytosol]. Gly-Try ABC transporters (EC 3.A.1.5.-), encoded by 1423719_._4_._peg_._1260 or 1423719_._4_._peg_._1258 or 1423719_._4_._peg_._1259 or (1423719_._4_._peg_._1256 or 1423719_._4_._peg_._912).
- H2O [cytosol] + ATP [cytosol] + fe3 [extracellular] → ADP [cytosol] + Phosphate [cytosol] + H+ [cytosol] + fe3 [cytosol]. ATP phosphohydrolase (ferric-ion-transporting) (EC 3.6.3.30, 7.2.2.e), no gene assigned.
- H+ [cytosol] + Na+ [extracellular] ⇌ H+ [extracellular] + Na+ [cytosol]. Proton sodium antiport, encoded by 1423719_._4_._peg_._907 or (1423719_._4_._peg_._294 or 1423719_._4_._peg_._674) or (1423719_._4_._peg_._294 or 1423719_._4_._peg_._674).
- Mn2+ [extracellular] + H+ [extracellular] → Mn2+ [cytosol] + H+ [cytosol]. manganese transport in via proton symport (EC 2.A.55.-.-), encoded by 1423719_._4_._peg_._958.
- Co2+ [cytosol] ⇌ Co2+ [extracellular]. cobalt transport in/out via permease (no H+), encoded by 1423719_._4_._peg_._805.
- H2O [cytosol] + ATP [cytosol] + ARSENOBETAINE [extracellular] → ADP [cytosol] + Phosphate [cytosol] + H+ [cytosol] + ARSENOBETAINE [cytosol]. arsenobetaine transport in via ABC system, encoded by 1423719_._4_._peg_._1048 and 1423719_._4_._peg_._1049 and 1423719_._4_._peg_._1049.
- H2O [cytosol] + ATP [cytosol] + L-Methionine S-oxide [extracellular] → ADP [cytosol] + Phosphate [cytosol] + H+ [cytosol] + L-Methionine S-oxide [cytosol]. L-methionine S-oxide transport via ABC system, encoded by 1423719_._4_._peg_._755 and 1423719_._4_._peg_._756.
- H2O [cytosol] + ATP [cytosol] + Hg2+ [cytosol] → ADP [cytosol] + Phosphate [cytosol] + H+ [cytosol] + Hg2+ [extracellular]. Mercury (Hg+2) ABC transporter, encoded by 1423719_._4_._peg_._1373 or 1423719_._4_._peg_._890 or 1423719_._4_._peg_._920.
- H2O [cytosol] + ATP [cytosol] + Ala-Leu [extracellular] → ADP [cytosol] + Phosphate [cytosol] + H+ [cytosol] + Ala-Leu [cytosol]. oligopeptide-transporting ATPase (EC 3.6.3.23, 3.A.1.5.-), encoded by 1423719_._4_._peg_._1260 or 1423719_._4_._peg_._1258 or 1423719_._4_._peg_._1259 or (1423719_._4_._peg_._1256 or 1423719_._4_._peg_._912).
- H2O [cytosol] + ATP [cytosol] + gly-asp-L [extracellular] → ADP [cytosol] + Phosphate [cytosol] + H+ [cytosol] + gly-asp-L [cytosol]. oligopeptide-transporting ATPase (EC 3.6.3.23), encoded by 1423719_._4_._peg_._1260 or 1423719_._4_._peg_._1258 or 1423719_._4_._peg_._1259 or (1423719_._4_._peg_._1256 or 1423719_._4_._peg_._912).
- H+ [extracellular] + HYXN [extracellular] ⇌ H+ [cytosol] + HYXN [cytosol]. Hypoxanthine ion-coupled transport, encoded by 1423719_._4_._peg_._775 or 1423719_._4_._peg_._999.
- H2O [cytosol] + ATP [cytosol] + crotonobetaine [extracellular] → ADP [cytosol] + Phosphate [cytosol] + H+ [cytosol] + crotonobetaine [cytosol]. Crotono-betaine ABC transport, encoded by 1423719_._4_._peg_._1048 and 1423719_._4_._peg_._1049 and 1423719_._4_._peg_._1049.
- H2O [cytosol] + ATP [cytosol] + gly-pro-L [extracellular] → ADP [cytosol] + Phosphate [cytosol] + H+ [cytosol] + gly-pro-L [cytosol]. Dipeptide transport via ABC system (gly-pro-L) (EC 3.A.1.5.-), encoded by 1423719_._4_._peg_._1260 or 1423719_._4_._peg_._1258 or 1423719_._4_._peg_._1259 or (1423719_._4_._peg_._1256 or 1423719_._4_._peg_._912).
- Sulfate [extracellular] + H+ [extracellular] ⇌ Sulfate [cytosol] + H+ [cytosol]. sulfate transport in via proton symport (EC 2.A.53.-.-), encoded by 1423719_._4_._peg_._956.
- H2O [cytosol] + ATP [cytosol] + Gly-Leu [extracellular] → ADP [cytosol] + Phosphate [cytosol] + H+ [cytosol] + Gly-Leu [cytosol]. Gly-Leu ABC transporters (EC 3.A.1.5.-), encoded by 1423719_._4_._peg_._1260 or 1423719_._4_._peg_._1258 or 1423719_._4_._peg_._1259 or (1423719_._4_._peg_._1256 or 1423719_._4_._peg_._912).
- H2O [cytosol] + ATP [cytosol] + BIOT [extracellular] → ADP [cytosol] + Phosphate [cytosol] + H+ [cytosol] + BIOT [cytosol]. Biotin ABC transporter, encoded by 1423719_._4_._peg_._915.
- O2 [extracellular] ⇌ O2 [cytosol]. O2 transport via diffusion, no gene assigned.
- H2O [cytosol] + ATP [cytosol] + gly-glu-L [extracellular] → ADP [cytosol] + Phosphate [cytosol] + H+ [cytosol] + gly-glu-L [cytosol]. Dipeptide transport via ABC system (gly-glu), encoded by 1423719_._4_._peg_._1260 or 1423719_._4_._peg_._1258 or 1423719_._4_._peg_._1259 or (1423719_._4_._peg_._1256 or 1423719_._4_._peg_._912).
- H2O [cytosol] + ATP [cytosol] + Ala-Gln [extracellular] → ADP [cytosol] + Phosphate [cytosol] + H+ [cytosol] + Ala-Gln [cytosol]. oligopeptide-transporting ATPase (EC 3.6.3.23, 3.A.1.5.-), encoded by 1423719_._4_._peg_._1260 or 1423719_._4_._peg_._1258 or 1423719_._4_._peg_._1259 or (1423719_._4_._peg_._1256 or 1423719_._4_._peg_._912).
- H+ [extracellular] + Uracil [extracellular] ⇌ H+ [cytosol] + Uracil [cytosol]. Uracil permease (EC 2.A.40.-.-), encoded by 1423719_._4_._peg_._203.
- H2O [cytosol] + ATP [cytosol] + met-L-ala-L [extracellular] → ADP [cytosol] + Phosphate [cytosol] + H+ [cytosol] + met-L-ala-L [cytosol]. Dipeptide transport via ABC system (met-ala) (EC 3.A.1.5.-), encoded by 1423719_._4_._peg_._1260 or 1423719_._4_._peg_._1258 or 1423719_._4_._peg_._1259 or (1423719_._4_._peg_._1256 or 1423719_._4_._peg_._912).
- H2O [cytosol] + ATP [cytosol] + gly-asn-L [extracellular] → ADP [cytosol] + Phosphate [cytosol] + H+ [cytosol] + gly-asn-L [cytosol]. Dipeptide transport via ABC system (gly-asn) (EC 3.A.1.5.-), encoded by 1423719_._4_._peg_._1260 or 1423719_._4_._peg_._1258 or 1423719_._4_._peg_._1259 or (1423719_._4_._peg_._1256 or 1423719_._4_._peg_._912).
- K+ [extracellular] ⇌ K+ [cytosol]. Potassium uptake (EC 1.A.1.-.-), encoded by 1423719_._4_._peg_._490.
- H2O [cytosol] + ATP [cytosol] + Ala-His [extracellular] → ADP [cytosol] + Phosphate [cytosol] + H+ [cytosol] + Ala-His [cytosol]. oligopeptide-transporting ATPase (EC 3.6.3.23, 3.A.1.5.-), encoded by 1423719_._4_._peg_._1260 or 1423719_._4_._peg_._1258 or 1423719_._4_._peg_._1259 or (1423719_._4_._peg_._1256 or 1423719_._4_._peg_._912).
- CO2 [extracellular] ⇌ CO2 [cytosol]. CO2 transporter via diffusion, no gene assigned.
- H+ [extracellular] + L-Isoleucine [extracellular] → H+ [cytosol] + L-Isoleucine [cytosol]. Branched chain amino acid:H+ symporter (Isoleucine), no gene assigned.
- H+ [extracellular] + Guanosine [extracellular] → H+ [cytosol] + Guanosine [cytosol]. Guanosine ion-coupled transport, no gene assigned.
- Ca2+ [extracellular] + H+ [cytosol] → Ca2+ [cytosol] + H+ [extracellular]. calcium transport in/out via proton antiporter (EC 2.A.19.-.-), no gene assigned.
- H+ [extracellular] + Thiamin [extracellular] → H+ [cytosol] + Thiamin [cytosol]. Thiamine transporter, no gene assigned.
- NADP [extracellular] → NADP [cytosol]. NADP transporter, no gene assigned.
- H+ [extracellular] + L-Valine [extracellular] → H+ [cytosol] + L-Valine [cytosol]. L-valine transport in via proton symport, no gene assigned.
- Zn2+ [extracellular] + H+ [cytosol] + K+ [cytosol] → Zn2+ [cytosol] + H+ [extracellular] + K+ [extracellular]. ZN2t4, no gene assigned.
- H2O [cytosol] + ATP [cytosol] + meso-2,6-Diaminopimelate [extracellular] → ADP [cytosol] + Phosphate [cytosol] + H+ [cytosol] + meso-2,6-Diaminopimelate [cytosol]. M-diaminopimelic acid ABC transport (EC 7.4.2.-), no gene assigned.
- CoA [extracellular] → CoA [cytosol]. CoA transporter, no gene assigned.
- H+ [extracellular] + Adenosine [extracellular] → H+ [cytosol] + Adenosine [cytosol]. ADNt2r, no gene assigned.
- NAD [cytosol] + 2.8 H+ [extracellular] + 2-Demethylmenaquinol 8 [cytosol] → NADH [cytosol] + 3.8 H+ [cytosol] + 2-Demethylmenaquinone 8 [cytosol]. NADH dehydrogenase (demethylmenaquinone-8 & 2.8 protons) (EC 1.6.5.3), no gene assigned.
- H+ [extracellular] + Putrescine [extracellular] → H+ [cytosol] + Putrescine [cytosol]. Transport of putrescine, extracellular, no gene assigned.
- H+ [extracellular] + Folate [extracellular] → H+ [cytosol] + Folate [cytosol]. folate transport via proton simport, no gene assigned.
- Lanosterol [extracellular] → Lanosterol [cytosol]. ATP-dependent permease AUS1, no gene assigned.
- Cl- [extracellular] → Cl- [cytosol]. chlorideion transport out via diffusion, no gene assigned.
- H2O [cytosol] + ATP [cytosol] + Heme [extracellular] → ADP [cytosol] + Phosphate [cytosol] + Heme [cytosol] + H+ [cytosol]. Heme transport via ABC system, no gene assigned.
- H+ [extracellular] + ocdca [extracellular] → H+ [cytosol] + ocdca [cytosol]. Octadecanoate transport via proton symport, no gene assigned.
- L-Arginine [extracellular] + H+ [extracellular] → L-Arginine [cytosol] + H+ [cytosol]. ARGt2, no gene assigned.
- Menaquinone 7 [extracellular] → Menaquinone 7 [cytosol]. Menaquinone transport, no gene assigned.
- H2O [cytosol] + ATP [cytosol] + Spermidine [extracellular] → ADP [cytosol] + Phosphate [cytosol] + H+ [cytosol] + Spermidine [cytosol]. spermidine transport via ABC system (EC 3.6.3.31), no gene assigned.
- L-Tryptophan [extracellular] + H+ [extracellular] → L-Tryptophan [cytosol] + H+ [cytosol]. L-tryptophan transport in via proton symport (EC 2.A.3.1.-), no gene assigned.
- H2O [cytosol] + ATP [cytosol] + Cu2+ [extracellular] → ADP [cytosol] + Phosphate [cytosol] + Cu2+ [cytosol] + H+ [cytosol]. Copper transport via ABC system, encoded by 1423719_._4_._peg_._1373 or 1423719_._4_._peg_._890 or 1423719_._4_._peg_._920.
- H2O [cytosol] + ATP [cytosol] + Cu2+ [cytosol] → ADP [cytosol] + Phosphate [cytosol] + Cu2+ [extracellular] + H+ [cytosol]. Copper-transporting ATPase (EC 3.6.3.-, 3.6.3.4, 3.A.3.-.-), encoded by 1423719_._4_._peg_._1373 or 1423719_._4_._peg_._890 or 1423719_._4_._peg_._920.
- H2O [cytosol] + ATP [cytosol] + Mg [extracellular] → ADP [cytosol] + Phosphate [cytosol] + H+ [cytosol] + Mg [cytosol]. Mg2+-importing ATPase (EC 3.6.3.2, 7.2.2.m), no gene assigned.
- Mg [cytosol] ⇌ Mg [extracellular]. magnesium transport in/out via permease (no H+) (EC 1.A.35.-.-), encoded by 1423719_._4_._peg_._805.